SRR9222218.asm1 (Gibbons-Lab/2021_microbiome_course_data): Transport, Outer Membrane Porin
Organism: an organism or community that the file does not name
53 reactions and 2 genes.
The model file names no subsystems; reactions are grouped by the subsystem or pathway that their identifiers have in BiGG, VMH, KEGG or MetaCyc, so a group may be only a fragment of its pathway.

1. 23cAMP transport via diffusion (extracellular to periplasm)
   2',3'-Cyclic AMP [extracellular space] <=> 2',3'-Cyclic AMP [periplasm]
   MetaNetX MNXR94718

2. 23cCMP transport via diffusion (extracellular to periplasm)
   2',3'-Cyclic CMP [extracellular space] <=> 2',3'-Cyclic CMP [periplasm]
   MetaNetX MNXR94720

3. 23cGMP transport via diffusion (extracellular to periplasm)
   2',3'-Cyclic GMP [extracellular space] <=> 2',3'-Cyclic GMP [periplasm]
   MetaNetX MNXR94721

4. 23cUMP transport via diffusion (extracellular to periplasm)
   2',3'-Cyclic UMP [extracellular space] <=> 2',3'-Cyclic UMP [periplasm]
   MetaNetX MNXR94726

5. N-Acetyl-D-glucosamine transport via diffusion (extracellular to periplasm)
   N-Acetyl-D-glucosamine [extracellular space] <=> N-Acetyl-D-glucosamine [periplasm]
   MetaNetX MNXR95252

6. Adenine transport via diffusion (extracellular to periplasm)
   Adenine [extracellular space] <=> Adenine [periplasm]
   MetaNetX MNXR95445

7. AEP transport via diffusion extracellular to periplasm
   2-Aminoethylphosphonate [extracellular space] <=> 2-Aminoethylphosphonate [periplasm]
   MetaNetX MNXR95499

8. L-alanine transport via diffusion (extracellular to periplasm)
   L-Alanine [extracellular space] <=> L-Alanine [periplasm]
   MetaNetX MNXR95706

9. GlcNAc-anhMurNAc transport via diffusion (extracellular to periplasm)
   N-Acetyl-D-glucosamine(anhydrous)N-Acetylmuramic acid [extracellular space] <=> N-Acetyl-D-glucosamine(anhydrous)N-Acetylmuramic acid [periplasm]
   MetaNetX MNXR95839

10. L-arabinose transport via diffusion (extracellular to periplasm)
   L-Arabinose [extracellular space] <=> L-Arabinose [periplasm]
   MetaNetX MNXR95913

11. L-arginine transport via diffusion (extracellular to periplasm)
   L-Arginine [extracellular space] <=> L-Arginine [periplasm]
   Rhea 32143, 32144; MetaNetX MNXR95951

12. L-asparagine transport via diffusion (extracellular to periplasm)
   L-Asparagine [extracellular space] <=> L-Asparagine [periplasm]
   MetaNetX MNXR96069

13. Calcium (Ca+2) transport via diffusion (extracellular to periplasm), EC 3.6.3.8
   Calcium [extracellular space] <=> Calcium [periplasm]
   Rhea 29671, 29672; MetaNetX MNXR96436

14. Cadmium (Cd+2) transport via diffusion (extracellular to periplasm)
   Cadmium [extracellular space] <=> Cadmium [periplasm]
   Rhea 28707, 28708; MetaNetX MNXR96499

15. Cellobiose transport transport via diffusion extracellular to periplasm
   Cellobiose [extracellular space] <=> Cellobiose [periplasm]
   MetaNetX MNXR96760

16. CO2 transport via diffusion (extracellular to periplasm)
   CO2 [extracellular space] <=> CO2 [periplasm]
   Genes: none (spontaneous)
   MetaNetX MNXR96810

17. Cytidine transport via diffusion (extracellular to periplasm)
   Cytidine [extracellular space] <=> Cytidine [periplasm]
   MetaNetX MNXR97043

18. Iron (II) transport via diffusion (extracellular to periplasm)
   Fe2+ [extracellular space] <=> Fe2+ [periplasm]
   Genes: k141_5_26
   Rhea 28486, 28487; MetaNetX MNXR99505

19. Formamide transport via diffusion extracellular to periplasm
   Formamide [extracellular space] <=> Formamide [periplasm]
   MetaNetX MNXR99611

20. D-fructose transport via diffusion (extracellular to periplasm)
   D-Fructose [extracellular space] <=> D-Fructose [periplasm]
   MetaNetX MNXR99663

21. Glycero-3-phosphocholine transport via diffusion (extracellular to periplasm)
   Sn-Glycero-3-phosphocholine [extracellular space] <=> Sn-Glycero-3-phosphocholine [periplasm]
   Rhea 32911, 32912; MetaNetX MNXR99874

22. Glycero-3-phosphoethanolamine transport via diffusion (extracellular to periplasm)
   Sn-Glycero-3-phosphoethanolamine [extracellular space] <=> Sn-Glycero-3-phosphoethanolamine [periplasm]
   MetaNetX MNXR99884

23. Glycerophoglycerol transport via diffusion (extracellular to periplasm)
   Glycerophosphoglycerol [extracellular space] <=> Glycerophosphoglycerol [periplasm]
   MetaNetX MNXR99886

24. Glycero-3-phospho-1-inositol transport via diffusion (extracellular to periplasm)
   Sn-Glycero-3-phospho-1-inositol [extracellular space] <=> Sn-Glycero-3-phospho-1-inositol [periplasm]
   Rhea 32915, 32916; MetaNetX MNXR99888

25. Glycerophosphserine transport via diffusion (extracellular to periplasm)
   Glycerophosphoserine [extracellular space] <=> Glycerophosphoserine [periplasm]
   MetaNetX MNXR99893

26. Beta D-galactose transport via diffusion (extracellular to periplasm)
   Beta D-Galactose [extracellular space] <=> Beta D-Galactose [periplasm]
   MetaNetX MNXR99953

27. D-gluconate transport via diffusion (extracellular to periplasm)
   D-Gluconate [extracellular space] <=> D-Gluconate [periplasm]
   MetaNetX MNXR100210

28. L-glutamine transport via diffusion (extracellular to periplasm)
   L-Glutamine [extracellular space] <=> L-Glutamine [periplasm]
   MetaNetX MNXR100259

29. H2O transport via diffusion (extracellular to periplasm)
   H2O [extracellular space] <=> H2O [periplasm]
   Genes: none (spontaneous)
   Rhea 29667, 29668; MetaNetX MNXR98641

30. Hydrogen transport via diffusion (extracellular to periplasm)
   Hydrogen [extracellular space] <=> Hydrogen [periplasm]
   Genes: k141_78_4
   MetaNetX MNXR100495

31. L-isoleucine transport via diffusion (extracellular to periplasm)
   L-Isoleucine [extracellular space] <=> L-Isoleucine [periplasm]
   MetaNetX MNXR100824

32. Indole transport via diffusion (extracellular to periplasm)
   Indole [extracellular space] <=> Indole [periplasm]
   MetaNetX MNXR100836

33. Lactose transport via diffusion (extracellular to periplasm)
   Lactose [extracellular space] <=> Lactose [periplasm]
   MetaNetX MNXR101027

34. L-lysine transport via diffusion (extracellular to periplasm)
   L-Lysine [extracellular space] <=> L-Lysine [periplasm]
   MetaNetX MNXR101269

35. 2-O-alpha-mannosyl-D-glycerate transport via diffusion (extracellular to periplasm)
   2(alpha-D-Mannosyl)-D-glycerate [extracellular space] <=> 2(alpha-D-Mannosyl)-D-glycerate [periplasm]
   MetaNetX MNXR101395

36. Methanol transport via diffusion (extracellular to periplasm)
   Methanol [extracellular space] <=> Methanol [periplasm]
   Genes: none (spontaneous)
   Rhea 34871, 34872; MetaNetX MNXR101464

37. D-methionine transport via diffusion (extracellular to periplasm)
   D-Methionine [extracellular space] <=> D-Methionine [periplasm]
   Rhea 34911, 34912; MetaNetX MNXR101473

38. L-methionine transport via diffusion (extracellular to periplasm)
   L-Methionine [extracellular space] <=> L-Methionine [periplasm]
   MetaNetX MNXR101493

39. Nitrious oxide transport via diffusion (extracellular to periplasm)
   Nitrous oxide [extracellular space] <=> Nitrous oxide [periplasm]
   MetaNetX MNXR101797

40. Ammonia transport via diffusion (extracellular to periplasm)
   Ammonium [extracellular space] <=> Ammonium [periplasm]
   Genes: none (spontaneous)
   Rhea 28747, 28748; MetaNetX MNXR101950

41. Nickel transport via diffusion (extracellular to periplasm)
   Nickel [extracellular space] <=> Nickel [periplasm]
   Rhea 29831, 29832; MetaNetX MNXR101958

42. Oxygen transport via diffusion (extracellular to periplasm)
   O2 [extracellular space] <=> O2 [periplasm]
   Genes: none (spontaneous)
   MetaNetX MNXR102090

43. Ornithine transport via diffusion (extracellular to periplasm)
   Ornithine [extracellular space] <=> Ornithine [periplasm]
   MetaNetX MNXR102223

44. Phenethylacetaldehyde transport via diffusion (extracellular to periplasm)
   Phenylacetaldehyde [extracellular space] <=> Phenylacetaldehyde [periplasm]
   MetaNetX MNXR102312

45. Phenethylamine transport via diffusion (extracellular to periplasm)
   Phenethylamine [extracellular space] <=> Phenethylamine [periplasm]
   Rhea 29743, 29744; MetaNetX MNXR102462

46. Putrescine transport via diffusion (extracellular to periplasm)
   Putrescine [extracellular space] <=> Putrescine [periplasm]
   MetaNetX MNXR103339

47. Ribose transport via diffusion (extracellular to periplasm)
   D-Ribose [extracellular space] <=> D-Ribose [periplasm]
   MetaNetX MNXR104036

48. L-serine transport via diffusion (extracellular to periplasm)
   L-Serine [extracellular space] <=> L-Serine [periplasm]
   Rhea 35031, 35032; MetaNetX MNXR104354

49. Sucrose transport transport via diffusion (extracellular to periplasm)
   Sucrose [extracellular space] <=> Sucrose [periplasm]
   MetaNetX MNXR104641

50. L-threonine transport via diffusion (extracellular to periplasm)
   L-Threonine [extracellular space] <=> L-Threonine [periplasm]
   Rhea 35019, 35020; MetaNetX MNXR104852

51. Uracil transport via diffusion (extracellular to periplasm)
   Uracil [extracellular space] <=> Uracil [periplasm]
   Rhea 27318, 27319; MetaNetX MNXR105147

52. L-valine transport via diffusion (extracellular to periplasm)
   L-Valine [extracellular space] <=> L-Valine [periplasm]
   Rhea 29703, 29704; MetaNetX MNXR105190

53. D-xylose transport via diffusion (extracellular to periplasm)
   D-Xylose [extracellular space] <=> D-Xylose [periplasm]
   MetaNetX MNXR105270